One subsystem of filtered-Reactions.tbl (DriesClose/Validation-PaRMMoSaHN), a genome-scale metabolic model of an organism or community that the file does not name: 8 reactions and 5 genes.

- H2O + NAD => 2 H+ + AMP + Nicotinamide ribonucleotide in the cytosol. NAD+ phosphohydrolase (EC 3.6.1.23, 3.6.1.9, 3.6.1.19), encoded by NOEMGP_07275 or NOEMGP_09805. KEGG R00103; MetaNetX MNXR101861.
- NH3 + ATP + Deamido-NAD => 2 H+ + NAD + AMP + PPi in the cytosol. deamido-NAD+:ammonia ligase (AMP-forming) (EC 6.3.5.1), encoded by NOEMGP_07355. KEGG R00189; MetaNetX MNXR101897.
- H2O + ATP + L-Glutamine + Deamido-NAD => 2 H+ + NAD + L-Glutamate + AMP + PPi in the cytosol. Deamido-NAD+:L-glutamine amido-ligase (AMP-forming) (EC 6.3.5.1), encoded by NOEMGP_07355. KEGG R00257; MetaNetX MNXR97678.
- H2O + Uridine <=> Uracil + D-Ribose in the cytosol. Uridine ribohydrolase (EC 3.2.2.3), encoded by NOEMGP_22400. KEGG R01080; MetaNetX MNXR105161.
- H2O + Uridine <=> Uracil + beta-D-Ribofuranose in the cytosol. Uridine ribohydrolase (EC 3.2.2.3), encoded by NOEMGP_22400.
- PRPP + Niacin => PPi + Nicotinate ribonucleotide in the cytosol. Nicotinate D-ribonucleotide:diphosphate phosphoribosyltransferase (EC 6.3.4.21, 2.4.2.11), encoded by NOEMGP_04425.
- H2O + Deamido-NAD => 2 H+ + AMP + Nicotinate ribonucleotide in the cytosol. Deamino-NAD+ nucleotidohydrolase (EC 3.6.1.23, 3.6.1.9, 3.6.1.19), encoded by NOEMGP_07275 or NOEMGP_09805. KEGG R03004; MetaNetX MNXR97624.
- H2O + ATP + PRPP + Niacin => H+ + ADP + Phosphate + PPi + Nicotinate ribonucleotide in the cytosol. nicotinic acid mononucleotide pyrophosphorylase (EC 6.3.4.21, 2.4.2.11), encoded by NOEMGP_04425. KEGG R01724; MetaNetX MNXR101909.

Subsystem: pyridine nucleotide cycling (plants)